De Novo Triacylglycerol Biosynthesis TG(14:0/20:4(8Z,11Z,14Z,17Z)/16:0) (PW133839)

Organism: Mus musculus
Category: Metabolic
Propagated by homology from PW017692

Reactions among these elements:
1. Dihydroxyacetone phosphate + NADH => Glycerol 3-phosphate + NAD; enzyme: Glycerol-3-phosphate dehydrogenase [NAD(+)], cytoplasmic (Gpd1)
2. Tetradecanoyl-CoA  + Glycerol 3-phosphate => Coenzyme A + LysoPA(14:0/0:0); enzyme: Glycerol-3-phosphate acyltransferase (Gpam), glycerol-3-phosphate acyltransferase
3. LysoPA(14:0/0:0) + Eicosatetraenoyl-CoA => Coenzyme A + PA(14:0/20:4(8Z,11Z,14Z,17Z)); enzyme: 1-Acyl-sn-glycerol-3-phosphate acyltransferase (Agpat2)
4. PA(14:0/20:4(8Z,11Z,14Z,17Z)) + Water => DG(14:0/20:4(8Z,11Z,14Z,17Z)/0:0) + Phosphate; enzyme: Phosphatidate phosphatase (Lpin1)

Proteins:
Glycerol-3-phosphate dehydrogenase [NAD(+)], cytoplasmic (Gpd1, P13707); Glycerol-3-phosphate dehydrogenase [NAD(+)], cytoplasmic (Gpd1, Q5DTS5); Glycerol-3-phosphate acyltransferase; 1-acyl-sn-glycerol-3-phosphate acyltransferase

Genes in the diagram:
Gpam, Agpat1, Lpin1, Dgat1

Metabolites:
Coenzyme A; DG(14:0/20:4(8Z,11Z,14Z,17Z)/0:0); Dihydroxyacetone phosphate; Eicosatetraenoyl-CoA; Glycerol 3-phosphate; Hydrogen Ion; LysoPA(14:0/0:0); NAD; NADH; PA(14:0/20:4(8Z,11Z,14Z,17Z)); Phosphate; Tetradecanoyl-CoA ; TG(14:0/20:4(8Z,11Z,14Z,17Z)/16:0); Water

Description:
A triglyceride (TG, triacylglycerol, TAG, or triacylglyceride) is an ester derived from glycerol and three fatty acids. Triglycerides are the main constituents of body fat in humans and other animals, as well as vegetable fat. They are also present in the blood to enable the bidirectional transference of adipose fat and blood glucose from the liver, and are a major component of human skin oils. (Wikipedia) De novo biosynthesis of triglycerides is also known as the phosphatidic acid pathway, and it is mainly associated with the liver and adipose tissue. All membrane-localized enzymes are coloured dark green in the image. First, dihydroxyacetone phosphate (or glycerone phosphate) from glycolysis is used by the cytosolic enzyme glycerol-3-phosphate dehydrogenase [NAD(+)] to synthesize sn-glycerol 3-phosphate. Second, the mitochondrial outer membrane enzyme glycerol-3-phosphate acyltransferase esterifies an acyl-group to the sn-1 position of sn-glycerol 3-phosphate to form 1-acyl-sn-glycerol 3-phosphate (lysophosphatidic acid or LPA). The next three steps are localized to the endoplasmic reticulum membrane. The enzyme 1-acyl-sn-glycerol-3-phosphate acyltransferase converts LPA into phosphatidic acid (1,2-diacyl-sn-glycerol 3-phosphate) by esterifying an acyl-group to the sn-2 position of the glycerol backbone. Next, magnesium-dependent phosphatidate phosphatase catalyzes the conversion of phosphatidic acid into diacylglycerol. Last, the enzyme diacylglycerol O-acyltransferase synthesizes triacylglycerol from diacylglycerol and a fatty acyl-CoA.